Cardiolipin Biosynthesis CL(a-13:0/15:0/i-17:0/25:0) (SMP0232229)

Organism: Homo sapiens
Category: Metabolite Pathway / Metabolic

Summary:
Cardiolipin (CL) is an important component of the inner mitochondrial membrane where it constitutes about 20% of the total lipid composition. It is essential for the optimal function of numerous enzymes that are involved in mitochondrial energy metabolism (Wikipedia). Cardiolipin biosynthesis occurs mainly in the mitochondria, but there also exists an alternative synthesis route for CDP-diacylglycerol that takes place in the endoplasmic reticulum. This second route may supplement this pathway. All membrane-localized enzymes are coloured dark green in the image. First, dihydroxyacetone phosphate (or glycerone phosphate) from glycolysis is used by the cytosolic enzyme glycerol-3-phosphate dehydrogenase [NAD(+)] to synthesize sn-glycerol 3-phosphate. Second, the mitochondrial outer membrane enzyme glycerol-3-phosphate acyltransferase esterifies an acyl-group to the sn-1 position of sn-glycerol 3-phosphate to form 1-acyl-sn-glycerol 3-phosphate (lysophosphatidic acid or LPA). Third, the enzyme 1-acyl-sn-glycerol-3-phosphate acyltransferase converts LPA into phosphatidic acid (PA or 1,2-diacyl-sn-glycerol 3-phosphate) by esterifying an acyl-group to the sn-2 position of the glycerol backbone. PA is then transferred to the inner mitochondrial membrane to continue cardiolipin synthesis. Fourth, magnesium-dependent phosphatidate cytidylyltransferase catalyzes the conversion of PA into CDP-diacylglycerol. Fifth, CDP-diacylglycerol--glycerol-3-phosphate 3-phosphatidyltransferase synthesizes phosphatidylglycerophosphate (PGP). Sixth, phosphatidylglycerophosphatase and protein-tyrosine phosphatase dephosphorylates PGP to form phosphatidylglycerol (PG). Last, cardiolipin synthase catalyzes the synthesis of cardiolipin by transferring a phosphatidyl group from a second CDP-diacylglycerol to PG. It requires a divalent metal cation cofactor.

Proteins:
Glycerol-3-phosphate dehydrogenase [NAD(+)], cytoplasmic (GPD1, P21695); 1-Acyl-sn-glycerol-3-phosphate acyltransferase epsilon (AGPAT5, Q9NUQ2); Phosphatidate cytidylyltransferase 2 (CDS2, O95674); CDP-diacylglycerol--glycerol-3-phosphate 3-phosphatidyltransferase, mitochondrial (PGS1, Q32NB8); Phosphatidylglycerophosphatase and protein-tyrosine phosphatase 1 (PTPMT1, Q8WUK0); Cardiolipin synthase (CRLS1, Q9UJA2); Glycerol-3-phosphate acyltransferase

Genes in the diagram:
GPAM

Metabolites:
Anteisotridecanoyl-CoA; Coenzyme A; Cytidine monophosphate; Cytidine triphosphate; Dihydroxyacetone phosphate; Glycerol 3-phosphate; Hydrogen Ion; LysoPA(a-13:0/0:0); NAD; NADH; Pentadecanoyl-CoA; PG(16:0/16:0); Phosphate; Pyrophosphate; Water

Reactions among these elements:
1. Dihydroxyacetone phosphate + NADH => Glycerol 3-phosphate + NAD; enzyme: Glycerol-3-phosphate dehydrogenase [NAD(+)], cytoplasmic (GPD1)
2. Anteisotridecanoyl-CoA + Glycerol 3-phosphate => Coenzyme A + LysoPA(a-13:0/0:0); enzyme: Glycerol-3-phosphate acyltransferase (GPAM)

References:
PMID 16678169, PMID 21173190, PMID 22409430, PMID 18238778, PMID 16460752, PMID 24549054, PMID 7772607, PMID 14702039, PMID 17974005